# Metabolic pathways - Macrotis lagotis (bilby) (part 5 of 12)
KEGG pathway mlao01100
Organism: Macrotis lagotis (bilby) (Eukaryotes > Animals > Mammals > other Metatheria)
The steps and any description are KEGG's general ones. This genome's genes are matched to them by orthology.
Only part of this genome's gene assignments is listed here.

## Bile acid biosynthesis, cholesterol => cholate/chenodeoxycholate (module M00104, partly present)
8. 3alpha,7alpha,12alpha-Trihydroxy-5beta-cholestan-26-al <=> 3alpha,7alpha,12alpha-Trihydroxy-5beta-cholestanoate. 3alpha,7alpha,12alpha-Trihydroxy-5beta-cholestan-26-al + Oxygen + 2 H+ + 2 Reduced adrenal ferredoxin <=> 3alpha,7alpha,12alpha-Trihydroxy-5beta-cholestanoate + H2O + 2 Oxidized adrenal ferredoxin (R08761, EC 1.14.15.15). Catalysed by cholestanetriol 26-monooxygenase: CYP27A1.
9. 3alpha,7alpha,12alpha-Trihydroxy-5beta-cholestanoate <=> (25R)-3alpha,7alpha,12alpha-Trihydroxy-5beta-cholestan-26-oyl-CoA. Reaction R08733.
10. (25R)-3alpha,7alpha,12alpha-Trihydroxy-5beta-cholestan-26-oyl-CoA <=> (25S)-3alpha,7alpha,12alpha-Trihydroxy-5beta-cholestan-26-oyl-CoA (R08734, EC 5.1.99.4). Catalysed by alpha-methylacyl-CoA racemase: AMACR (141502367).
11. (25S)-3alpha,7alpha,12alpha-Trihydroxy-5beta-cholestan-26-oyl-CoA <=> (24E)-3alpha,7alpha,12alpha-Trihydroxy-5beta-cholest-24-enoyl-CoA. Reaction R08735 (ACOX2), as in step 1 of module M00862.
12. (24E)-3alpha,7alpha,12alpha-Trihydroxy-5beta-cholest-24-enoyl-CoA <=> (24R,25R)-3alpha,7alpha,12alpha,24-Tetrahydroxy-5beta-cholestanoyl-CoA. Reaction R04813 (HSD17B4), as in step 2 of module M00862.
13. (24R,25R)-3alpha,7alpha,12alpha,24-Tetrahydroxy-5beta-cholestanoyl-CoA <=> 3alpha,7alpha,12alpha-Trihydroxy-5beta-24-oxocholestanoyl-CoA. Reaction R04812 (HSD17B4), as in step 3 of module M00862.
14. 3alpha,7alpha,12alpha-Trihydroxy-5beta-24-oxocholestanoyl-CoA <=> Choloyl-CoA. Reaction R03719 (SCP2), as in step 4 of module M00862.
15. Choloyl-CoA <=> Cholic acid. Choloyl-CoA + H2O <=> Cholic acid + CoA (R07296, EC 3.1.2.27). Catalysed by bile acid-CoA:amino acid N-acyltransferase: 141495839.
16. From the product of step 2: 7alpha-Hydroxycholest-4-en-3-one <=> 7alpha-Hydroxy-5beta-cholestan-3-one. 7alpha-Hydroxy-5beta-cholestan-3-one + NADP+ <=> 7alpha-Hydroxycholest-4-en-3-one + NADPH + H+ (R04817, EC 1.3.1.3). Catalysed by 3-oxo-5-beta-steroid 4-dehydrogenase: AKR1D1.
17. 7alpha-Hydroxy-5beta-cholestan-3-one <=> 3alpha,7alpha-Dihydroxy-5beta-cholestane. Reaction R04818 or R04819.
18. 3alpha,7alpha-Dihydroxy-5beta-cholestane <=> 3alpha,7alpha,26-Trihydroxy-5beta-cholestane. 3alpha,7alpha-Dihydroxy-5beta-cholestane + Oxygen + 2 H+ + 2 Reduced adrenal ferredoxin <=> 3alpha,7alpha,26-Trihydroxy-5beta-cholestane + H2O + 2 Oxidized adrenal ferredoxin (R04806, EC 1.14.15.15). Catalysed by cholestanetriol 26-monooxygenase: CYP27A1.
19. 3alpha,7alpha,26-Trihydroxy-5beta-cholestane <=> 3alpha,7alpha-Dihydroxy-5beta-cholestan-26-al (R08758, EC 1.14.15.15). Catalysed by cholestanetriol 26-monooxygenase: CYP27A1.
20. 3alpha,7alpha-Dihydroxy-5beta-cholestan-26-al <=> 3alpha,7alpha-Dihydroxy-5beta-cholestanate. 3alpha,7alpha-Dihydroxy-5beta-cholestan-26-al + Oxygen + 2 H+ + 2 Reduced adrenal ferredoxin <=> 3alpha,7alpha-Dihydroxy-5beta-cholestanate + H2O + 2 Oxidized adrenal ferredoxin (R08760, EC 1.14.15.15). Catalysed by cholestanetriol 26-monooxygenase: CYP27A1.
21. 3alpha,7alpha-Dihydroxy-5beta-cholestanate <=> (25R)-3alpha,7alpha-Dihydroxy-5beta-cholestanoyl-CoA. Reaction R08738.
22. (25R)-3alpha,7alpha-Dihydroxy-5beta-cholestanoyl-CoA <=> (25S)-3alpha,7alpha-Dihydroxy-5beta-cholestanoyl-CoA (R08739, EC 5.1.99.4). Catalysed by alpha-methylacyl-CoA racemase: AMACR.
23. (25S)-3alpha,7alpha-Dihydroxy-5beta-cholestanoyl-CoA <=> (24E)-3alpha,7alpha-Dihydroxy-5beta-cholest-24-enoyl-CoA. Reaction R08740 (ACOX2), as in step 5 of module M00862.
24. (24E)-3alpha,7alpha-Dihydroxy-5beta-cholest-24-enoyl-CoA <=> (24R,25R)-3alpha,7alpha,24-Trihydroxy-5beta-cholestanoyl-CoA. Reaction R04809 (HSD17B4), as in step 6 of module M00862.
25. (24R,25R)-3alpha,7alpha,24-Trihydroxy-5beta-cholestanoyl-CoA <=> 3alpha,7alpha-Dihydroxy-5beta-24-oxocholestanoyl-CoA. Reaction R04810 (HSD17B4), as in step 7 of module M00862.
26. 3alpha,7alpha-Dihydroxy-5beta-24-oxocholestanoyl-CoA <=> Chenodeoxycholoyl-CoA. Reaction R04811 (SCP2), as in step 8 of module M00862.
27. Chenodeoxycholoyl-CoA <=> Chenodeoxycholate. Chenodeoxycholate + CoA <=> Chenodeoxycholoyl-CoA + H2O (R03974, EC 3.1.2.27). Catalysed by bile acid-CoA:amino acid N-acyltransferase: 141495839.

## N-glycan precursor biosynthesis (module M00055, partly present)
1. Dolichyl phosphate <=> N-Acetyl-D-glucosaminyldiphosphodolichol. Reaction R05969.
2. N-Acetyl-D-glucosaminyldiphosphodolichol <=> N,N'-Chitobiosyldiphosphodolichol. Reaction R05970.
3. N,N'-Chitobiosyldiphosphodolichol <=> (GlcNAc)2 (Man)1 (PP-Dol)1. GDP-D-mannose + N,N'-Chitobiosyldiphosphodolichol <=> GDP + G00003 (R05972, EC 2.4.1.142). Catalysed by beta-1,4-mannosyltransferase: ALG1 (141495219).
4. (GlcNAc)2 (Man)1 (PP-Dol)1 <=> (GlcNAc)2 (Man)2 (PP-Dol)1. GDP-D-mannose + G00003 <=> GDP + G00004 (R05973, EC 2.4.1.132). Catalysed by alpha-1,3/alpha-1,6-mannosyltransferase: ALG2 (141495427).
5. (GlcNAc)2 (Man)2 (PP-Dol)1 <=> (GlcNAc)2 (Man)3 (PP-Dol)1. GDP-D-mannose + G00004 <=> GDP + G00005 (R06238, EC 2.4.1.257). Catalysed by alpha-1,3/alpha-1,6-mannosyltransferase: ALG2.
6. (GlcNAc)2 (Man)3 (PP-Dol)1 <=> (GlcNAc)2 (Man)4 (PP-Dol)1. G00005 + GDP-D-mannose <=> G10526 + GDP (R06127, EC 2.4.1.131). Catalysed by alpha-1,2-mannosyltransferase: ALG11 (141508515).
7. (GlcNAc)2 (Man)4 (PP-Dol)1 <=> (GlcNAc)2 (Man)5 (PP-Dol)1. G10526 + GDP-D-mannose <=> G00006 + GDP (R06128, EC 2.4.1.131). Catalysed by alpha-1,2-mannosyltransferase: ALG11.
8. (GlcNAc)2 (Man)5 (PP-Dol)1 <=> (GlcNAc)2 (Man)6 (PP-Dol)1. Dolichyl phosphate D-mannose + G00006 <=> Dolichyl phosphate + G10595 (R06258, EC 2.4.1.258). Catalysed by alpha-1,3-mannosyltransferase: ALG3 (141489028).
9. (GlcNAc)2 (Man)6 (PP-Dol)1 <=> (GlcNAc)2 (Man)7 (PP-Dol)1. Dolichyl phosphate D-mannose + G10595 <=> Dolichyl phosphate + G10596 (R06259, EC 2.4.1.259). Catalysed by alpha-1,2-mannosyltransferase: ALG9 (141508237).
10. (GlcNAc)2 (Man)7 (PP-Dol)1 <=> (GlcNAc)2 (Man)8 (PP-Dol)1. Dolichyl phosphate D-mannose + G10596 <=> Dolichyl phosphate + G10597 (R06260, EC 2.4.1.260). Catalysed by alpha-1,6-mannosyltransferase: ALG12 (141515549).
11. (GlcNAc)2 (Man)8 (PP-Dol)1 <=> (GlcNAc)2 (Man)9 (PP-Dol)1. Dolichyl phosphate D-mannose + G10597 <=> Dolichyl phosphate + G00007 (R06261, EC 2.4.1.261). Catalysed by alpha-1,2-mannosyltransferase: ALG9.
12. From the substrate of step 1: Dolichyl phosphate <=> Dolichyl beta-D-glucosyl phosphate. UDP-glucose + Dolichyl phosphate <=> UDP + Dolichyl beta-D-glucosyl phosphate (R01005, EC 2.4.1.117). Catalysed by dolichyl-phosphate beta-glucosyltransferase: ALG5 (141508545).
13. Dolichyl beta-D-glucosyl phosphate + (GlcNAc)2 (Man)9 (PP-Dol)1 <=> (Glc)1 (GlcNAc)2 (Man)9 (PP-Dol)1. Dolichyl D-glucosyl phosphate + G00007 <=> Dolichyl phosphate + G10598 (R06262, EC 2.4.1.267). Catalysed by alpha-1,3-glucosyltransferase: ALG6 (141512377).
14. (Glc)1 (GlcNAc)2 (Man)9 (PP-Dol)1 <=> (Glc)2 (GlcNAc)2 (Man)9 (PP-Dol)1. Dolichyl D-glucosyl phosphate + G10598 <=> Dolichyl phosphate + G10599 (R06263, EC 2.4.1.265). Catalysed by alpha-1,3-glucosyltransferase: ALG8 (141508394).
15. (Glc)2 (GlcNAc)2 (Man)9 (PP-Dol)1 <=> (Glc)3 (GlcNAc)2 (Man)9 (PP-Dol)1. Reaction R06264.

## O-glycan biosynthesis, mannose type (core M3) (module M00872, partly present)
1. Dolichyl phosphate D-mannose + [Protein]-L-serine <=> (Man)1 (Ser/Thr)1. Dolichyl phosphate D-mannose + [Protein]-L-serine <=> Dolichyl phosphate + G13027 (R07620, EC 2.4.1.109). Catalysed by dolichyl-phosphate-mannose-protein mannosyltransferase: POMT1 (141505232), POMT2 (141522299).
2. (Man)1 (Ser/Thr)1 <=> (GlcNAc)1 (Man)1 (Ser/Thr)1. UDP-N-acetyl-D-glucosamine + G13027 <=> UDP + G13087 (R11407, EC 2.4.1.312). Catalysed by protein O-mannose beta-1,4-N-acetylglucosaminyltransferase: POMGNT2 (141494432).
3. (GlcNAc)1 (Man)1 (Ser/Thr)1 <=> O-mannose core M3. G13087 + UDP-N-acetyl-D-galactosamine <=> O-mannose core M3 + UDP (R12292, EC 2.4.1.313). Catalysed by beta-1,3-N-acetylgalactosaminyltransferase 2: B3GALNT2 (141513283).
4. O-mannose core M3 <=> Phospho-core M3. O-mannose core M3 + ATP <=> Phospho-core M3 + ADP (R12293, EC 2.7.1.183). Catalysed by glycoprotein-mannosyl O6-kinase: POMK (141504210).
5. New starting compound: CTP + D-Ribitol 5-phosphate <=> CDP-ribitol. Reaction R02921.
6. CDP-ribitol + Phospho-core M3 <=> (GalNAc)1 (GlcNAc)1 (Man)1 (Rib-ol)1 (P)2 (Ser/Thr)1. Phospho-core M3 + CDP-ribitol <=> G13093 + CMP (R12294, EC 2.7.8.-). Catalysed by fukutin: FKTN (141495821).
7. (GalNAc)1 (GlcNAc)1 (Man)1 (Rib-ol)1 (P)2 (Ser/Thr)1 <=> (GalNAc)1 (GlcNAc)1 (Man)1 (Rib-ol)2 (P)3 (Ser/Thr)1. G13093 + CDP-ribitol <=> G13094 + CMP (R12295, EC 2.7.8.-). Catalysed by fukutin-related protein: FKRP (141509570).
8. (GalNAc)1 (GlcNAc)1 (Man)1 (Rib-ol)2 (P)3 (Ser/Thr)1 <=> (GalNAc)1 (GlcNAc)1 (Man)1 (Rib-ol)2 (Xyl)1 (P)3 (Ser/Thr)1. UDP-D-xylose + G13094 <=> UDP + G13095 (R12244, EC 2.4.2.61). Catalysed by alpha-dystroglycan beta1,4-xylosyltransferase: RXYLT1 (141515005).
9. (GalNAc)1 (GlcNAc)1 (Man)1 (Rib-ol)2 (Xyl)1 (P)3 (Ser/Thr)1 <=> (GalNAc)1 (GlcA)1 (GlcNAc)1 (Man)1 (Rib-ol)2 (Xyl)1 (P)3 (Ser/Thr)1. G13095 + UDP-D-glucuronate <=> G13096 + UDP (R12296, EC 2.4.1.-). Catalysed by beta-1,4-glucuronyltransferase 1: B4GAT1 (141518729).
10. (GalNAc)1 (GlcA)1 (GlcNAc)1 (Man)1 (Rib-ol)2 (Xyl)1 (P)3 (Ser/Thr)1 <=> (GalNAc)1 (GlcA)1 (GlcNAc)1 (Man)1 (Rib-ol)2 (Xyl)2 (P)3 (Ser/Thr)1. G13096 + UDP-D-xylose <=> G13097 + UDP (R12297, EC 2.4.2.-). Catalysed by glycosyltransferase-like protein LARGE: LARGE2 (141518492).
11. (GalNAc)1 (GlcA)1 (GlcNAc)1 (Man)1 (Rib-ol)2 (Xyl)2 (P)3 (Ser/Thr)1 <=> (GalNAc)1 (GlcA)2 (GlcNAc)1 (Man)1 (Rib-ol)2 (Xyl)2 (P)3 (Ser/Thr)1. G13097 + UDP-D-glucuronate <=> G13098 + UDP (R12298, EC 2.4.1.-). Catalysed by glycosyltransferase-like protein LARGE: LARGE2.

## Photorespiration (module M00532, partly present)
1. D-Ribulose 1,5-bisphosphate <=> 2-Phosphoglycolate + 3-Phospho-D-glycerate. Reaction R03140.
2. 2-Phosphoglycolate <=> Glycolate. 2-Phosphoglycolate + H2O <=> Glycolate + Orthophosphate (R01334, EC 3.1.3.18). Catalysed by phosphoglycolate phosphatase: PGP (141495663).
3. Glycolate + Oxygen <=> Glyoxylate + Hydrogen peroxide (R00475, EC 1.1.3.15). Catalysed by (S)-2-hydroxy-acid oxidase: HAO2 (141488479), HAO1 (141504457).
4. Hydrogen peroxide => Oxygen. 2 Hydrogen peroxide <=> Oxygen + 2 H2O (R00009, EC 1.11.1.6). Catalysed by catalase: CAT (141518449).
5. From the product of step 3: Glyoxylate + L-Glutamate <=> 2-Oxoglutarate + Glycine. Glycine + 2-Oxoglutarate <=> Glyoxylate + L-Glutamate (R00372, EC 2.6.1.44). Catalysed by alanine-glyoxylate transaminase / (R)-3-amino-2-methylpropionate-pyruvate transaminase: AGXT2 (141503212); alanine-glyoxylate transaminase / serine-glyoxylate transaminase / serine-pyruvate transaminase: AGXT (141490625).
Alternative to step 5: Glyoxylate <=> Glycine. L-Alanine + Glyoxylate <=> Pyruvate + Glycine (R00369, EC 2.6.1.44). Catalysed by alanine-glyoxylate transaminase / (R)-3-amino-2-methylpropionate-pyruvate transaminase: AGXT2; alanine-glyoxylate transaminase / serine-glyoxylate transaminase / serine-pyruvate transaminase: AGXT.
6. Glycine <=> L-Serine. 5,10-Methylenetetrahydrofolate + Glycine + H2O <=> Tetrahydrofolate + L-Serine (R00945, EC 2.1.2.1). Catalysed by glycine hydroxymethyltransferase: SHMT1 (141502746), SHMT2 (141515059).
7. L-Serine + Glyoxylate <=> Hydroxypyruvate + Glycine (R00588, EC 2.6.1.45). Catalysed by alanine-glyoxylate transaminase / serine-glyoxylate transaminase / serine-pyruvate transaminase: AGXT.
8. Hydroxypyruvate <=> D-Glycerate. D-Glycerate + NAD+ <=> Hydroxypyruvate + NADH + H+ (R01388, EC 1.1.1.81). Catalysed by glyoxylate/hydroxypyruvate reductase: GRHPR (141501520). Alternatively: D-Glycerate + NADP+ <=> Hydroxypyruvate + NADPH + H+ (R01392, EC 1.1.1.79, 1.1.1.81). Catalysed by glyoxylate/hydroxypyruvate reductase: GRHPR.
9. D-Glycerate <=> 3-Phospho-D-glycerate. Reaction R01514.
10. From the product of step 7: Glycine <=> Ammonia. Reaction R01221 (GLDC, DLD, AMT), as in step 4 of module M00621.

## Tetrahydrofolate biosynthesis, GTP => THF (module M00126, partly present)
1. GTP <=> Formamidopyrimidine nucleoside triphosphate. GTP + H2O <=> Formamidopyrimidine nucleoside triphosphate (R00428, EC 3.5.4.16). Catalysed by GTP cyclohydrolase IA: GCH1 (141506574).
2. Formamidopyrimidine nucleoside triphosphate <=> 2,5-Diaminopyrimidine nucleoside triphosphate. Formamidopyrimidine nucleoside triphosphate + H2O <=> 2,5-Diaminopyrimidine nucleoside triphosphate + Formate (R05046, EC 3.5.4.16). Catalysed by GTP cyclohydrolase IA: GCH1.
3. 2,5-Diaminopyrimidine nucleoside triphosphate <=> 2,5-Diamino-6-(5'-triphosphoryl-3',4'-trihydroxy-2'-oxopentyl)-amino-4-oxopyrimidine (R05048, EC 3.5.4.16). Catalysed by GTP cyclohydrolase IA: GCH1.
4. 2,5-Diamino-6-(5'-triphosphoryl-3',4'-trihydroxy-2'-oxopentyl)-amino-4-oxopyrimidine <=> 7,8-Dihydroneopterin 3'-triphosphate. 7,8-Dihydroneopterin 3'-triphosphate + H2O <=> 2,5-Diamino-6-(5'-triphosphoryl-3',4'-trihydroxy-2'-oxopentyl)-amino-4-oxopyrimidine (R04639, EC 3.5.4.16). Catalysed by GTP cyclohydrolase IA: GCH1.
5. 7,8-Dihydroneopterin 3'-triphosphate <=> Dihydroneopterin phosphate. Reaction R04638.
6. Dihydroneopterin phosphate <=> 7,8-Dihydroneopterin. Reaction R04621.
Alternative to steps 5-6: 7,8-Dihydroneopterin 3'-triphosphate <=> 7,8-Dihydroneopterin. 7,8-Dihydroneopterin 3'-triphosphate + 3 H2O <=> 7,8-Dihydroneopterin + 3 Orthophosphate (R04620, EC 3.1.3.1). Catalysed by alkaline phosphatase: 141489047, ALPL (141509025).
7. 7,8-Dihydroneopterin <=> 6-(Hydroxymethyl)-7,8-dihydropterin. Reaction R03504.
8. 6-(Hydroxymethyl)-7,8-dihydropterin <=> 6-Hydroxymethyl-7,8-dihydropterin diphosphate. Reaction R03503.
9. From the product of step 7: 6-(Hydroxymethyl)-7,8-dihydropterin <=> Dihydropteroate. Reaction R03066.
10. From the product of step 8: 6-Hydroxymethyl-7,8-dihydropterin diphosphate <=> Dihydropteroate. Reaction R03067.
11. Dihydropteroate <=> Dihydrofolate. ATP + Dihydropteroate + L-Glutamate <=> ADP + Orthophosphate + Dihydrofolate (R02237, EC 6.3.2.17). Catalysed by folylpolyglutamate synthase: FPGS (141505331).
12. Dihydrofolate <=> Tetrahydrofolate. Tetrahydrofolate + NAD+ <=> Dihydrofolate + NADH + H+ (R00936, EC 1.5.1.3). Catalysed by dihydrofolate reductase: DHFR (141498529). Alternatively: Tetrahydrofolate + NADP+ <=> Dihydrofolate + NADPH + H+ (R00939, EC 1.5.1.3). Catalysed by dihydrofolate reductase: DHFR.

## GPI-anchor biosynthesis, core oligosaccharide (module M00065, partly present)
1. 1-Phosphatidyl-D-myo-inositol <=> (GlcNAc)1 (Ino-P)1. UDP-N-acetyl-D-glucosamine + 1-Phosphatidyl-D-myo-inositol <=> UDP + G00143 (R05916, EC 2.4.1.198). Catalysed by phosphatidylinositol N-acetylglucosaminyltransferase subunit A: PIGA (141491445); phosphatidylinositol N-acetylglucosaminyltransferase subunit H: PIGH (141522558); phosphatidylinositol N-acetylglucosaminyltransferase subunit C: PIGC (141512793); phosphatidylinositol N-acetylglucosaminyltransferase subunit Q: PIGQ (141495569); phosphatidylinositol N-acetylglucosaminyltransferase subunit P: 141500265, PIGP (141506847); dolichol phosphate-mannose biosynthesis regulatory protein: DPM2 (141505321); phosphatidylinositol N-acetylglucosaminyltransferase subunit Y: 141501208.
2. (GlcNAc)1 (Ino-P)1 <=> (GlcN)1 (Ino-P)1. G00143 + H2O <=> G00144 + Acetate (R05917, EC 3.5.1.89). Catalysed by N-acetylglucosaminylphosphatidylinositol deacetylase: PIGL (141488859).
3. (GlcN)1 (Ino-P)1 <=> (GlcN)1 (Ino(acyl)-P)1. Reaction R05918.
4. (GlcN)1 (Ino(acyl)-P)1 <=> (GlcN)1 (Ino(acyl)-P)1 (Man)1. Dolichyl phosphate D-mannose + G00145 <=> Dolichyl phosphate + G00146 (R05919, EC 2.4.1.-). Catalysed by GPI mannosyltransferase 1 subunit M: PIGM (141513363).
5. (GlcN)1 (Ino(acyl)-P)1 (Man)1 <=> (GlcN)1 (Ino(acyl)-P)1 (Man)2. Reaction R12350.
6. (GlcN)1 (Ino(acyl)-P)1 (Man)2 <=> (GlcN)1 (Ino(acyl)-P)1 (Man)2 (EtN)1 (P)1. G13128 + Phosphatidylethanolamine <=> G00148 + 1,2-Diacyl-sn-glycerol (R12351, EC 2.7.-.-). Catalysed by GPI ethanolamine phosphate transferase 1: PIGN (141502574).
7. (GlcN)1 (Ino(acyl)-P)1 (Man)2 (EtN)1 (P)1 <=> (GlcN)1 (Ino(acyl)-P)1 (Man)3 (EtN)1 (P)1. Dolichyl phosphate D-mannose + G00148 <=> Dolichyl phosphate + G00149 (R05922, EC 2.4.1.-). Catalysed by GPI mannosyltransferase 3: PIGB (141521752).
8. (GlcN)1 (Ino(acyl)-P)1 (Man)3 (EtN)1 (P)1 <=> (GlcN)1 (Ino(acyl)-P)1 (Man)3 (EtN)2 (P)2. Phosphatidylethanolamine + G00149 <=> 1,2-Diacyl-sn-glycerol + G13044 (R08107, EC 2.7.-.-). Catalysed by GPI ethanolamine phosphate transferase 2/3 subunit F: PIGF (141501332).
9. (GlcN)1 (Ino(acyl)-P)1 (Man)3 (EtN)2 (P)2 <=> (GlcN)1 (Ino(acyl)-P)1 (Man)3 (EtN)3 (P)3. Phosphatidylethanolamine + G13044 <=> 1,2-Diacyl-sn-glycerol + G13152 (R12702, EC 2.7.-.-). Catalysed by GPI ethanolamine phosphate transferase 2/3 subunit F: PIGF; ethanolamine phosphate transferase 2 subunit G: PIGG (141518256).

## De novo pyrimidine biosynthesis, glutamine (+ PRPP) => UMP (module M00051, partly present)
1. L-Glutamine <=> Carbamoyl phosphate. 2 ATP + L-Glutamine + HCO3- + H2O <=> 2 ADP + Orthophosphate + L-Glutamate + Carbamoyl phosphate (R00575, EC 6.3.5.5). Catalysed by carbamoyl-phosphate synthase / aspartate carbamoyltransferase / dihydroorotase: CAD (141504690).
2. Carbamoyl phosphate <=> N-Carbamoyl-L-aspartate. Carbamoyl phosphate + L-Aspartate <=> Orthophosphate + N-Carbamoyl-L-aspartate (R01397, EC 2.1.3.2). Catalysed by carbamoyl-phosphate synthase / aspartate carbamoyltransferase / dihydroorotase: CAD.
3. N-Carbamoyl-L-aspartate <=> (S)-Dihydroorotate. (S)-Dihydroorotate + H2O <=> N-Carbamoyl-L-aspartate (R01993, EC 3.5.2.3). Catalysed by carbamoyl-phosphate synthase / aspartate carbamoyltransferase / dihydroorotase: CAD.
4. (S)-Dihydroorotate <=> Orotate. (S)-Dihydroorotate + Quinone <=> Orotate + Hydroquinone (R01868, EC 1.3.5.2). Catalysed by dihydroorotate dehydrogenase: DHODH (141497310).
5. Orotate + 5-Phospho-alpha-D-ribose 1-diphosphate <=> Orotidine 5'-phosphate. Orotidine 5'-phosphate + Diphosphate <=> Orotate + 5-Phospho-alpha-D-ribose 1-diphosphate (R01870, EC 2.4.2.10). Catalysed by uridine monophosphate synthetase: UMPS (141507236).
6. Orotidine 5'-phosphate <=> UMP. Orotidine 5'-phosphate <=> UMP + CO2 (R00965, EC 4.1.1.23). Catalysed by uridine monophosphate synthetase: UMPS.

## Malonate semialdehyde pathway, propanoyl-CoA => acetyl-CoA (module M00013, partly present)
1. Propanoyl-CoA <=> Propenoyl-CoA. Electron-transferring flavoprotein + Propanoyl-CoA <=> Reduced electron-transferring flavoprotein + Propenoyl-CoA (R04432, EC 1.3.8.1). Catalysed by butyryl-CoA dehydrogenase: ACADS. Alternatively: Propanoyl-CoA + Oxygen <=> Propenoyl-CoA + Hydrogen peroxide (R12356, EC 1.3.3.6). Catalysed by acyl-CoA oxidase: 141492021, ACOX1.
2. Propenoyl-CoA <=> 3-Hydroxypropionyl-CoA. 3-Hydroxypropionyl-CoA <=> Propenoyl-CoA + H2O (R03045, EC 4.2.1.17). Catalysed by enoyl-CoA hydratase: ECHS1; enoyl-CoA hydratase / 3-hydroxyacyl-CoA dehydrogenase / 3,2-trans-enoyl-CoA isomerase: EHHADH; enoyl-CoA hydratase / long-chain 3-hydroxyacyl-CoA dehydrogenase: HADHA.
3. 3-Hydroxypropionyl-CoA <=> 3-Hydroxypropanoate. 3-Hydroxypropanoate + CoA <=> 3-Hydroxypropionyl-CoA + H2O (R03158, EC 3.1.2.4). Catalysed by 3-hydroxyisobutyryl-CoA hydrolase: HIBCH (141507633).
4. 3-Hydroxypropanoate <=> 3-Oxopropanoate. Reaction R01608.
5. 3-Oxopropanoate <=> Acetyl-CoA. 3-Oxopropanoate + CoA + NAD+ <=> Acetyl-CoA + CO2 + NADH + H+ (R00705, EC 1.2.1.18, 1.2.1.27). Catalysed by malonate-semialdehyde dehydrogenase (acetylating) / methylmalonate-semialdehyde dehydrogenase: ALDH6A1 (141522360). Alternatively: 3-Oxopropanoate + CoA + NADP+ <=> Acetyl-CoA + CO2 + NADPH + H+ (R00706, EC 1.2.1.18). Catalysed by malonate-semialdehyde dehydrogenase (acetylating) / methylmalonate-semialdehyde dehydrogenase: ALDH6A1.

## Heme biosynthesis, bacteria, glutamyl-tRNA => coproporphyrin III => heme (module M00926, partly present)
1. L-Glutamyl-tRNA(Glu) <=> (S)-4-Amino-5-oxopentanoate. Reaction R04109.
2. (S)-4-Amino-5-oxopentanoate <=> 5-Aminolevulinate. Reaction R02272.
3. 5-Aminolevulinate <=> Porphobilinogen. Reaction R00036 (ALAD), as in step 2 of module M00868.
4. Porphobilinogen <=> Hydroxymethylbilane. Reaction R00084 (HMBS, 141517505), as in step 3 of module M00868.
5. Hydroxymethylbilane <=> Uroporphyrinogen III. Reaction R03165 (UROS), as in step 4 of module M00868.
6. Uroporphyrinogen III <=> Coproporphyrinogen III. Reaction R03197 (UROD), as in step 5 of module M00868.
7. Coproporphyrinogen III <=> Coproporphyrin III. Coproporphyrinogen III + 3 Oxygen <=> Coproporphyrin III + 3 Hydrogen peroxide (R04178, EC 1.3.3.15). Catalysed by protoporphyrinogen/coproporphyrinogen III oxidase: PPOX.
8. Coproporphyrin III <=> Fe-coproporphyrin III. Fe-coproporphyrin III + 2 H+ <=> Coproporphyrin III + Fe2+ (R11329, EC 4.99.1.9). Catalysed by protoporphyrin/coproporphyrin ferrochelatase: FECH.
9. Fe-coproporphyrin III <=> Heme. Reaction R11522.

## C19-Steroid hormone biosynthesis (androgen backdoor pathway), pregnenolone => androsterone => dihydrotestosterone (module M00977, partly present)
1. Pregnenolone <=> 17alpha-Hydroxypregnenolone. Reaction R03783 (CYP17A1), as in step 1 of module M00976.
2. 17alpha-Hydroxypregnenolone <=> 17alpha-Hydroxyprogesterone. Reaction R03327.
3. 17alpha-Hydroxyprogesterone <=> 5alpha-Pregnan-17alpha-ol-3,20-dione. 5alpha-Pregnan-17alpha-ol-3,20-dione + NADP+ <=> 17alpha-Hydroxyprogesterone + NADPH + H+ (R13215, EC 1.3.1.22). Catalysed by 3-oxo-5-alpha-steroid 4-dehydrogenase 1: SRD5A1.
4. 5alpha-Pregnan-17alpha-ol-3,20-dione <=> 5alpha-Pregnane-3alpha,17alpha-diol-20-one. Reaction R13216 or R13217.
5. 5alpha-Pregnane-3alpha,17alpha-diol-20-one <=> Androsterone. 5alpha-Pregnane-3alpha,17alpha-diol-20-one + [Reduced NADPH---hemoprotein reductase] + Oxygen <=> Androsterone + Acetate + [Oxidized NADPH---hemoprotein reductase] + H2O (R13218, EC 1.14.14.32). Catalysed by steroid 17alpha-monooxygenase / 17alpha-hydroxyprogesterone deacetylase: CYP17A1.
6. Androsterone <=> Androstan-3alpha,17beta-diol. Androstan-3alpha,17beta-diol + NAD+ <=> Androsterone + NADH + H+ (R13039, EC 1.1.1.-). Catalysed by hydroxysteroid 17beta dehydrogenase 11: HSD17B11 (141517281). Alternatively: Androsterone + NADPH + H+ <=> Androstan-3alpha,17beta-diol + NADP+ (R13219, EC 1.1.1.64). Catalysed by testosterone 17beta-dehydrogenase (NADP+): HSD17B3.
7. Androstan-3alpha,17beta-diol <=> Dihydrotestosterone. Androstan-3alpha,17beta-diol + NAD+ <=> Dihydrotestosterone + NADH + H+ (R04330, EC 1.1.1.-). Catalysed by 11-cis-retinol dehydrogenase / 3alpha-hydroxysteroid dehydrogenase: RDH5 (141515122).

## Steroid hormone biosynthesis, cholesterol => pregnenolone => progesterone (module M00107, partly present)
1. Cholesterol <=> 20alpha-Hydroxycholesterol. Cholesterol + Oxygen + 2 H+ + 2 Reduced adrenal ferredoxin <=> 20alpha-Hydroxycholesterol + H2O + 2 Oxidized adrenal ferredoxin (R01454, EC 1.14.15.6). Catalysed by cholesterol monooxygenase (side-chain-cleaving): CYP11A1 (141520824).
2. 20alpha-Hydroxycholesterol <=> 20alpha,22beta-Dihydroxycholesterol. 20alpha-Hydroxycholesterol + Oxygen + 2 Reduced adrenal ferredoxin + 2 H+ <=> 20alpha,22beta-Dihydroxycholesterol + H2O + 2 Oxidized adrenal ferredoxin (R04854, EC 1.14.15.6). Catalysed by cholesterol monooxygenase (side-chain-cleaving): CYP11A1.
3. From the substrate of step 1: Cholesterol <=> 22(R)-Hydroxycholesterol. Cholesterol + Oxygen + 2 Reduced adrenal ferredoxin + 2 H+ <=> 22(R)-Hydroxycholesterol + H2O + 2 Oxidized adrenal ferredoxin (R02723, EC 1.14.15.6). Catalysed by cholesterol monooxygenase (side-chain-cleaving): CYP11A1.
4. 22(R)-Hydroxycholesterol <=> 20alpha,22beta-Dihydroxycholesterol. 22(R)-Hydroxycholesterol + Oxygen + 2 Reduced adrenal ferredoxin + 2 H+ <=> 20alpha,22beta-Dihydroxycholesterol + H2O + 2 Oxidized adrenal ferredoxin (R04855, EC 1.14.15.6). Catalysed by cholesterol monooxygenase (side-chain-cleaving): CYP11A1.
5. 20alpha,22beta-Dihydroxycholesterol <=> Pregnenolone. 20alpha,22beta-Dihydroxycholesterol + Oxygen + 2 Reduced adrenal ferredoxin + 2 H+ <=> 4-Methylpentanal + Pregnenolone + 2 H2O + 2 Oxidized adrenal ferredoxin (R03933, EC 1.14.15.6). Catalysed by cholesterol monooxygenase (side-chain-cleaving): CYP11A1.
6. Pregnenolone <=> Progesterone. Reaction R02216.

## C19/C18-Steroid hormone biosynthesis, pregnenolone => androstenedione => estrone (module M00110, partly present)
1. Pregnenolone <=> 17alpha-Hydroxypregnenolone. Reaction R03783 (CYP17A1), as in step 1 of module M00976.
2. 17alpha-Hydroxypregnenolone <=> Dehydroepiandrosterone. Reaction R08517 (CYP17A1), as in step 2 of module M00976.
3. Dehydroepiandrosterone <=> Androstenedione. Reaction R01837.
4. Androstenedione <=> 19-Hydroxyandrost-4-ene-3,17-dione. Androstenedione + [Reduced NADPH---hemoprotein reductase] + Oxygen <=> 19-Hydroxyandrost-4-ene-3,17-dione + [Oxidized NADPH---hemoprotein reductase] + H2O (R01840, EC 1.14.14.14). Catalysed by aromatase: CYP19A1 (141520085).
5. 19-Hydroxyandrost-4-ene-3,17-dione <=> 19-Oxoandrost-4-ene-3,17-dione. 19-Hydroxyandrost-4-ene-3,17-dione + [Reduced NADPH---hemoprotein reductase] + Oxygen <=> 19-Oxoandrost-4-ene-3,17-dione + [Oxidized NADPH---hemoprotein reductase] + 2 H2O (R04759, EC 1.14.14.14). Catalysed by aromatase: CYP19A1.
6. 19-Oxoandrost-4-ene-3,17-dione <=> Estrone. 19-Oxoandrost-4-ene-3,17-dione + Oxygen + [Reduced NADPH---hemoprotein reductase] <=> Estrone + Formate + [Oxidized NADPH---hemoprotein reductase] + H2O (R02351, EC 1.14.14.14). Catalysed by aromatase: CYP19A1.

## O-glycan biosynthesis, mucin type core (module M00056, partly present)
1. [Protein]-L-serine + UDP-N-acetyl-D-galactosamine <=> Tn antigen. UDP-N-acetyl-D-galactosamine + [Protein]-L-serine <=> UDP + Tn antigen (R05907, EC 2.4.1.41). Catalysed by polypeptide N-acetylgalactosaminyltransferase: GALNT17 (141488898), 141492701, GALNT15 (141494500), GALNT12 (141495422), GALNT1 (141496919), GALNT9 (141497694), GALNT14 (141504571), GALNT10 (141506104), GALNT3 (141507812), GALNT5 (141507869), GALNT13 (141507879), GALNT2 (141513322), GALNT7 (141517688), GALNTL6 (141517691), GALNT18 (141518361), GALNT16 (141522535).
2. Tn antigen <=> Thomsen-Friedenreich antigen. UDP-D-galactose + Tn antigen <=> UDP + Thomsen-Friedenreich antigen (R05908, EC 2.4.1.122). Catalysed by glycoprotein-N-acetylgalactosamine 3-beta-galactosyltransferase: C1GALT1 (141494306); C1GALT1-specific chaperone 1: C1GALT1C1 (141496994).
3. Thomsen-Friedenreich antigen <=> (Gal)1 (GalNAc)1 (GlcNAc)1 (Ser/Thr)1. UDP-N-acetyl-D-glucosamine + Thomsen-Friedenreich antigen <=> UDP + G00025 (R05912, EC 2.4.1.102). Catalysed by beta-1,3-galactosyl-O-glycosyl-glycoprotein beta-1,6-N-acetylglucosaminyltransferase: GCNT1 (141495418); N-acetylglucosaminyltransferase 3, mucin type: GCNT3 (141521576); beta-1,6-N-acetylglucosaminyltransferase 4: GCNT4 (141502135).
4. From the product of step 1: Tn antigen <=> (GalNAc)1 (GlcNAc)1 (Ser/Thr)1. Reaction R05909.
5. (GalNAc)1 (GlcNAc)1 (Ser/Thr)1 <=> (GalNAc)1 (GlcNAc)2 (Ser/Thr)1. UDP-N-acetyl-D-glucosamine + G00028 <=> UDP + G00029 (R05915, EC 2.4.1.148). Catalysed by N-acetylglucosaminyltransferase 3, mucin type: GCNT3.
6. From the product of step 1: Tn antigen <=> (GalNAc)1 (GlcNAc)1 (Ser/Thr)1. UDP-N-acetyl-D-glucosamine + Tn antigen <=> UDP + G00031 (R05910, EC 2.4.1.102). Catalysed by beta-1,3-galactosyl-O-glycosyl-glycoprotein beta-1,6-N-acetylglucosaminyltransferase: GCNT1.

## Tyrosine degradation, tyrosine => homogentisate (module M00044, partly present)
1. L-Tyrosine <=> 3-(4-Hydroxyphenyl)pyruvate. L-Tyrosine + 2-Oxoglutarate <=> 3-(4-Hydroxyphenyl)pyruvate + L-Glutamate (R00734, EC 2.6.1.1, 2.6.1.5). Catalysed by tyrosine aminotransferase: TAT; aspartate aminotransferase, cytoplasmic: GOT1L1 (141514301), 141514983, GOT1 (141521062); aspartate aminotransferase, mitochondrial: GOT2 (141496594), 141497476. Alternatively: L-Tyrosine + H2O + Oxygen <=> 3-(4-Hydroxyphenyl)pyruvate + Ammonia + Hydrogen peroxide (R00729, EC 1.4.3.2). Catalysed by L-amino-acid oxidase: 141510878.
2. 3-(4-Hydroxyphenyl)pyruvate <=> Homogentisate. Reaction R02521.
3. Homogentisate <=> 4-Maleylacetoacetate. Homogentisate + Oxygen <=> 4-Maleylacetoacetate (R02519, EC 1.13.11.5). Catalysed by homogentisate 1,2-dioxygenase: HGD (141507181).
4. 4-Maleylacetoacetate <=> 4-Fumarylacetoacetate (R03181, EC 5.2.1.2). Catalysed by maleylacetoacetate isomerase: GSTZ1 (141522306).
5. 4-Fumarylacetoacetate <=> Acetoacetate + Fumarate. Acetoacetate + Fumarate <=> 4-Fumarylacetoacetate + H2O (R01364, EC 3.7.1.2). Catalysed by fumarylacetoacetase: FAH (141521447).

## CMP-Neu5Ac/Neu5Gc biosynthesis, animals, UDP-GlcNAc => CMP-Neu5Ac => CMP-Neu5Gc (module M00955, partly present)
1. UDP-N-acetyl-alpha-D-glucosamine <=> N-Acetyl-D-mannosamine. UDP-N-acetyl-alpha-D-glucosamine + H2O <=> N-Acetyl-D-mannosamine + UDP (R00414, EC 3.2.1.183). Catalysed by bifunctional UDP-N-acetylglucosamine 2-epimerase / N-acetylmannosamine kinase: GNE (141500523).
2. N-Acetyl-D-mannosamine <=> N-Acetyl-D-mannosamine 6-phosphate. ATP + N-Acetyl-D-mannosamine <=> ADP + N-Acetyl-D-mannosamine 6-phosphate (R02705, EC 2.7.1.60). Catalysed by bifunctional UDP-N-acetylglucosamine 2-epimerase / N-acetylmannosamine kinase: GNE.
3. N-Acetyl-D-mannosamine 6-phosphate <=> N-Acetylneuraminate 9-phosphate. Reaction R04435.
4. N-Acetylneuraminate 9-phosphate <=> N-Acetylneuraminate. N-Acetylneuraminate 9-phosphate + H2O <=> N-Acetylneuraminate + Orthophosphate (R01805, EC 3.1.3.29). Catalysed by N-acylneuraminate-9-phosphatase: NANP (141504347).
5. N-Acetylneuraminate <=> CMP-N-acetylneuraminate. CTP + N-Acetylneuraminate <=> Diphosphate + CMP-N-acetylneuraminate (R01117, EC 2.7.7.43). Catalysed by N-acylneuraminate/3-deoxy-D-glycero-D-galacto-nononate cytidylyltransferase: CMAS (141493229).
6. CMP-N-acetylneuraminate <=> CMP-N-glycoloylneuraminate. CMP-N-acetylneuraminate + 2 Ferrocytochrome b5 + Oxygen + 2 H+ <=> CMP-N-glycoloylneuraminate + 2 Ferricytochrome b5 + H2O (R01115, EC 1.14.18.2). Catalysed by CMP-N-acetylneuraminate monooxygenase: 141501393.
